Arginine and proline metabolism in Streptococcus pneumoniae 5652 06
Subsystem of AGORA2 Streptococcus pneumoniae 5652 06, a genome-scale metabolic model of Streptococcus pneumoniae 5652 06, version 2.01. It holds 14 reactions and 10 genes.

- 5-Deoxyadenosine + Water → 5-deoxyribose + Adenine in the cytosol. 5-deoxyadenosine nuclosidase, no gene assigned.
- S-Adenosyl-L-methionine + proton → S-Adenosylmethioninamine + Carbon dioxide in the cytosol. Adenosylmethionine Decarboxylase (EC 4.1.1.50), no gene assigned. Rhea 15984; KEGG R00178; MetaNetX MNXR95455.
- L-arginine + Water → L-citrulline + Ammonium in the cytosol. Arginine deiminase (EC 3.5.3.6), encoded by CN29_RS13090. MetaNetX MNXR81722.
- L-arginine + proton → agmatinium(2+) + Carbon dioxide in the cytosol. arginine decarboxylase (EC 4.1.1.19), encoded by CN29_RS08990. MetaNetX MNXR778.
- agmatinium(2+) + Water → N-Carbamoylputrescine + Ammonium in the cytosol. Agmantine deiminase (EC 3.5.3.12), encoded by CN29_RS08960. MetaNetX MNXR81576.
- ATP + Carbon dioxide + Ammonium ⇌ ADP + Carbamoyl phosphate + 2 proton in the cytosol. Carbamate kinase (EC 2.7.2.2), encoded by CN29_RS13100. MetaNetX MNXR81878.
- 2-Oxoglutarate + erythro-4-hydroxy-L-glutamate(1-) → 4-hydroxy-2-oxoglutarate(2-) + L-glutamate in the cytosol. L-Erythro-4-Hydroxyglutamate:2-Oxoglutarate Aminotransferase (EC 2.6.1.1), encoded by CN29_RS09935. MetaNetX MNXR33771.
- 4-hydroxy-2-oxoglutarate(2-) ⇌ glyoxylate + Pyruvate in the cytosol. 2-dehydro-3-deoxy-phosphogluconate aldolase (EC 4.1.2.14), encoded by CN29_RS04720 and CN29_RS04720. MetaNetX MNXR1487.
- ATP + L-glutamate → ADP + L-Glutamate 5-phosphate in the cytosol. glutamate 5-kinase (EC 2.7.2.11), encoded by 760871.3.1214.peg. MetaNetX MNXR32778.
- L-Glutamate 5-phosphate + proton + Nicotinamide adenine dinucleotide phosphate - reduced ⇌ L-Glutamate 5-semialdehyde + Nicotinamide adenine dinucleotide phosphate + hydrogenphosphate in the cytosol. Glutamate-5-semialdehyde dehydrogenase, reversible (EC 1.2.1.41), encoded by 760871.3.1213.peg. MetaNetX MNXR2454.
- 5-Methylthioadenosine + Water → 5-Methylthio-D-ribose + Adenine in the cytosol. methylthioadenosine nucleosidase (EC 3.2.2.16), encoded by CN29_RS08650 and CN29_RS08650. MetaNetX MNXR3638.
- 2-Oxoglutarate + Ornithine → L-Glutamate 5-semialdehyde + L-glutamate in the cytosol. ornithine transaminase (EC 2.6.1.13), no gene assigned. MetaNetX MNXR32050.
- Nicotinamide adenine dinucleotide phosphate + L-proline ⇌ 1-Pyrroline-5-carboxylate + 2 proton + Nicotinamide adenine dinucleotide phosphate - reduced in the cytosol. L-ProlineNADP+ 5-oxidoreductase (EC 1.5.1.2), encoded by CN29_RS08905. MetaNetX MNXR7299.
- Nicotinamide adenine dinucleotide + L-proline → 1-Pyrroline-5-carboxylate + 2 proton + Nicotinamide adenine dinucleotide - reduced in the cytosol. L-ProlineNAD+ 5-Oxidoreductase (EC 1.5.1.2, 1.5.99.8), encoded by CN29_RS08905. Rhea 14108; KEGG R01248; MetaNetX MNXR102303.

Genes: CN29_RS08960, CN29_RS13090, CN29_RS08990, CN29_RS13100, CN29_RS04720, CN29_RS09935, 760871.3.1213.peg, 760871.3.1214.peg, CN29_RS08650, CN29_RS08905